Glyoxylate Metabolism in Sinorhizobium meliloti 1021
Subsystem of Smeli (Unsaif/metabolic_modelling_advancements), a genome-scale metabolic model of Sinorhizobium meliloti 1021. It holds 3 reactions and 5 genes.
The model file names no subsystems; reactions are grouped by the subsystem or pathway that their identifiers have in BiGG, VMH, KEGG or MetaCyc, so a group may be only a fragment of its pathway.

- 2 Glyoxylate + H+ → 2-Hydroxy-3-oxopropanoate + CO2 in the cytosol. Glyoxalate carboligase (EC 4.1.1.47), encoded by NP_437928.1.
- Glyoxylate + H+ + Nicotinamide adenine dinucleotide - reduced → Glycolate + Nicotinamide adenine dinucleotide in the cytosol. Glycolate dehydrogenase (NAD) (EC 1.1.1.79), encoded by NP_386429.1 or NP_386583.1 or NP_436259.2 or NP_436410.1.
- Glyoxylate + H+ + Nicotinamide adenine dinucleotide phosphate - reduced → Glycolate + Nicotinamide adenine dinucleotide phosphate in the cytosol. Glycolate dehydrogenase (NADP) (EC 1.1.1.79), encoded by NP_386583.1 or NP_436259.2 or NP_436410.1.

Genes: NP_437928.1, NP_386429.1, NP_386583.1, NP_436259.2, NP_436410.1